A KEGG organism pathway
Organism: Wolbachia endosymbiont of Aedes albopictus (Prokaryotes > Bacteria > Alphaproteobacteria > Wolbachia) (part 1 of 3)
Derived from the reference map by orthology, which does not show that the pathway is active here.

[Reaction sequence 1]
1) Acetyl-[acyl-carrier protein] + Malonyl-[acyl-carrier protein] <=> Acetoacetyl-[acp]. Acetyl-[acyl-carrier protein] + Malonyl-[acyl-carrier protein] <=> Acetoacetyl-[acp] + CO2 + Acyl-carrier protein (R04355, EC 2.3.1.179). Catalysed by 3-oxoacyl-[acyl-carrier-protein] synthase II: fabF (NHG98_00740).
2) Acetoacetyl-[acp] <=> (3R)-3-Hydroxybutanoyl-[acyl-carrier protein]. (3R)-3-Hydroxybutanoyl-[acyl-carrier protein] + NADP+ <=> Acetoacetyl-[acp] + NADPH + H+ (R04533, EC 1.1.1.100). Catalysed by 3-oxoacyl-[acyl-carrier protein] reductase: fabG (NHG98_05240).
3) (3R)-3-Hydroxybutanoyl-[acyl-carrier protein] <=> But-2-enoyl-[acyl-carrier protein]. (3R)-3-Hydroxybutanoyl-[acyl-carrier protein] <=> But-2-enoyl-[acyl-carrier protein] + H2O (R04428, EC 4.2.1.59). Catalysed by 3-hydroxyacyl-[acyl-carrier-protein] dehydratase: fabZ (NHG98_00525).
4) But-2-enoyl-[acyl-carrier protein] <=> Butyryl-[acp]. Butyryl-[acp] + NAD+ <=> But-2-enoyl-[acyl-carrier protein] + NADH + H+ (R04429, EC 1.3.1.9). Catalysed by enoyl-[acyl-carrier protein] reductase I: NHG98_02590; enoyl-[acyl-carrier protein] reductase II: NHG98_00375. Alternatively: Butyryl-[acp] + NADP+ <=> But-2-enoyl-[acyl-carrier protein] + NADPH + H+ (R04430, EC 1.3.1.10). Catalysed by enoyl-[acyl-carrier protein] reductase I: NHG98_02590.
5) Butyryl-[acp] + Malonyl-[acyl-carrier protein] <=> 3-Oxohexanoyl-[acp]. Butyryl-[acp] + Malonyl-[acyl-carrier protein] <=> 3-Oxohexanoyl-[acp] + CO2 + Acyl-carrier protein (R04952, EC 2.3.1.179). Catalysed by 3-oxoacyl-[acyl-carrier-protein] synthase II: fabF.
6) 3-Oxohexanoyl-[acp] <=> (3R)-3-Hydroxyhexanoyl-[acyl-carrier protein]. (3R)-3-Hydroxyhexanoyl-[acyl-carrier protein] + NADP+ <=> 3-Oxohexanoyl-[acp] + NADPH + H+ (R04953, EC 1.1.1.100). Catalysed by 3-oxoacyl-[acyl-carrier protein] reductase: fabG.
7) (3R)-3-Hydroxyhexanoyl-[acyl-carrier protein] <=> trans-Hex-2-enoyl-[acp]. (3R)-3-Hydroxyhexanoyl-[acyl-carrier protein] <=> trans-Hex-2-enoyl-[acp] + H2O (R04954, EC 4.2.1.59). Catalysed by 3-hydroxyacyl-[acyl-carrier-protein] dehydratase: fabZ.
8) trans-Hex-2-enoyl-[acp] <=> Hexanoyl-[acp]. Hexanoyl-[acp] + NAD+ <=> trans-Hex-2-enoyl-[acp] + NADH + H+ (R04955, EC 1.3.1.9). Catalysed by enoyl-[acyl-carrier protein] reductase I: NHG98_02590; enoyl-[acyl-carrier protein] reductase II: NHG98_00375. Alternatively: Hexanoyl-[acp] + NADP+ <=> trans-Hex-2-enoyl-[acp] + NADPH + H+ (R04956, EC 1.3.1.10). Catalysed by enoyl-[acyl-carrier protein] reductase I: NHG98_02590.
9) Hexanoyl-[acp] + Malonyl-[acyl-carrier protein] <=> 3-Oxooctanoyl-[acp]. Hexanoyl-[acp] + Malonyl-[acyl-carrier protein] <=> 3-Oxooctanoyl-[acp] + CO2 + Acyl-carrier protein (R04957, EC 2.3.1.179). Catalysed by 3-oxoacyl-[acyl-carrier-protein] synthase II: fabF.
10) 3-Oxooctanoyl-[acp] <=> (3R)-3-Hydroxyoctanoyl-[acyl-carrier protein]. (3R)-3-Hydroxyoctanoyl-[acyl-carrier protein] + NADP+ <=> 3-Oxooctanoyl-[acp] + NADPH + H+ (R04536, EC 1.1.1.100). Catalysed by 3-oxoacyl-[acyl-carrier protein] reductase: fabG.
11) (3R)-3-Hydroxyoctanoyl-[acyl-carrier protein] <=> trans-Oct-2-enoyl-[acp]. (3R)-3-Hydroxyoctanoyl-[acyl-carrier protein] <=> trans-Oct-2-enoyl-[acp] + H2O (R04537, EC 4.2.1.59). Catalysed by 3-hydroxyacyl-[acyl-carrier-protein] dehydratase: fabZ.
12) trans-Oct-2-enoyl-[acp] <=> Octanoyl-[acp]. Octanoyl-[acp] + NAD+ <=> trans-Oct-2-enoyl-[acp] + NADH + H+ (R04958, EC 1.3.1.9). Catalysed by enoyl-[acyl-carrier protein] reductase I: NHG98_02590; enoyl-[acyl-carrier protein] reductase II: NHG98_00375. Alternatively: Octanoyl-[acp] + NADP+ <=> trans-Oct-2-enoyl-[acp] + NADPH + H+ (R04959, EC 1.3.1.10). Catalysed by enoyl-[acyl-carrier protein] reductase I: NHG98_02590.
13) Octanoyl-[acp] + Malonyl-[acyl-carrier protein] <=> 3-Oxodecanoyl-[acp]. Octanoyl-[acp] + Malonyl-[acyl-carrier protein] <=> 3-Oxodecanoyl-[acp] + CO2 + Acyl-carrier protein (R04960, EC 2.3.1.179). Catalysed by 3-oxoacyl-[acyl-carrier-protein] synthase II: fabF.
14) 3-Oxodecanoyl-[acp] <=> (3R)-3-Hydroxydecanoyl-[acyl-carrier protein]. (3R)-3-Hydroxydecanoyl-[acyl-carrier protein] + NADP+ <=> 3-Oxodecanoyl-[acp] + NADPH (R04534, EC 1.1.1.100). Catalysed by 3-oxoacyl-[acyl-carrier protein] reductase: fabG.
15) (3R)-3-Hydroxydecanoyl-[acyl-carrier protein] <=> trans-Dec-2-enoyl-[acp]. (3R)-3-Hydroxydecanoyl-[acyl-carrier protein] <=> trans-Dec-2-enoyl-[acp] + H2O (R04535, EC 4.2.1.59). Catalysed by 3-hydroxyacyl-[acyl-carrier-protein] dehydratase: fabZ.
16) trans-Dec-2-enoyl-[acp] <=> Decanoyl-[acp]. Decanoyl-[acp] + NAD+ <=> trans-Dec-2-enoyl-[acp] + NADH + H+ (R04961, EC 1.3.1.9). Catalysed by enoyl-[acyl-carrier protein] reductase I: NHG98_02590; enoyl-[acyl-carrier protein] reductase II: NHG98_00375. Alternatively: Decanoyl-[acp] + NADP+ <=> trans-Dec-2-enoyl-[acp] + NADPH + H+ (R04962, EC 1.3.1.10). Catalysed by enoyl-[acyl-carrier protein] reductase I: NHG98_02590.
17) Decanoyl-[acp] + Malonyl-[acyl-carrier protein] <=> 3-Oxododecanoyl-[acp]. Decanoyl-[acp] + Malonyl-[acyl-carrier protein] <=> 3-Oxododecanoyl-[acp] + CO2 + Acyl-carrier protein (R04963, EC 2.3.1.179). Catalysed by 3-oxoacyl-[acyl-carrier-protein] synthase II: fabF.
18) 3-Oxododecanoyl-[acp] <=> (3R)-3-Hydroxydodecanoyl-[acyl-carrier protein]. (3R)-3-Hydroxydodecanoyl-[acyl-carrier protein] + NADP+ <=> 3-Oxododecanoyl-[acp] + NADPH + H+ (R04964, EC 1.1.1.100). Catalysed by 3-oxoacyl-[acyl-carrier protein] reductase: fabG.
19) (3R)-3-Hydroxydodecanoyl-[acyl-carrier protein] <=> trans-Dodec-2-enoyl-[acp]. (3R)-3-Hydroxydodecanoyl-[acyl-carrier protein] <=> trans-Dodec-2-enoyl-[acp] + H2O (R04965, EC 4.2.1.59). Catalysed by 3-hydroxyacyl-[acyl-carrier-protein] dehydratase: fabZ.
20) trans-Dodec-2-enoyl-[acp] <=> Dodecanoyl-[acyl-carrier protein]. Dodecanoyl-[acyl-carrier protein] + NAD+ <=> trans-Dodec-2-enoyl-[acp] + NADH + H+ (R04724, EC 1.3.1.9). Catalysed by enoyl-[acyl-carrier protein] reductase I: NHG98_02590; enoyl-[acyl-carrier protein] reductase II: NHG98_00375. Alternatively: Dodecanoyl-[acyl-carrier protein] + NADP+ <=> trans-Dodec-2-enoyl-[acp] + NADPH + H+ (R04725, EC 1.3.1.10). Catalysed by enoyl-[acyl-carrier protein] reductase I: NHG98_02590.
21) Dodecanoyl-[acyl-carrier protein] + Malonyl-[acyl-carrier protein] <=> 3-Oxotetradecanoyl-[acp]. Dodecanoyl-[acyl-carrier protein] + Malonyl-[acyl-carrier protein] <=> 3-Oxotetradecanoyl-[acp] + CO2 + Acyl-carrier protein (R04726, EC 2.3.1.179). Catalysed by 3-oxoacyl-[acyl-carrier-protein] synthase II: fabF.
22) 3-Oxotetradecanoyl-[acp] <=> (3R)-3-Hydroxytetradecanoyl-[acyl-carrier protein]. (3R)-3-Hydroxytetradecanoyl-[acyl-carrier protein] + NADP+ <=> 3-Oxotetradecanoyl-[acp] + NADPH + H+ (R04566, EC 1.1.1.100). Catalysed by 3-oxoacyl-[acyl-carrier protein] reductase: fabG.
23) (3R)-3-Hydroxytetradecanoyl-[acyl-carrier protein] <=> trans-Tetradec-2-enoyl-[acp]. (3R)-3-Hydroxytetradecanoyl-[acyl-carrier protein] <=> trans-Tetradec-2-enoyl-[acp] + H2O (R04568, EC 4.2.1.59). Catalysed by 3-hydroxyacyl-[acyl-carrier-protein] dehydratase: fabZ.
24) trans-Tetradec-2-enoyl-[acp] <=> Tetradecanoyl-[acp]. Tetradecanoyl-[acp] + NAD+ <=> trans-Tetradec-2-enoyl-[acp] + NADH + H+ (R04966, EC 1.3.1.9). Catalysed by enoyl-[acyl-carrier protein] reductase I: NHG98_02590; enoyl-[acyl-carrier protein] reductase II: NHG98_00375. Alternatively: Tetradecanoyl-[acp] + NADP+ <=> trans-Tetradec-2-enoyl-[acp] + NADPH + H+ (R04967, EC 1.3.1.10). Catalysed by enoyl-[acyl-carrier protein] reductase I: NHG98_02590.
25) Tetradecanoyl-[acp] + Malonyl-[acyl-carrier protein] <=> 3-Oxohexadecanoyl-[acp]. Tetradecanoyl-[acp] + Malonyl-[acyl-carrier protein] <=> 3-Oxohexadecanoyl-[acp] + CO2 + Acyl-carrier protein (R04968, EC 2.3.1.179). Catalysed by 3-oxoacyl-[acyl-carrier-protein] synthase II: fabF.
26) 3-Oxohexadecanoyl-[acp] <=> (3R)-3-Hydroxypalmitoyl-[acyl-carrier protein]. (3R)-3-Hydroxypalmitoyl-[acyl-carrier protein] + NADP+ <=> 3-Oxohexadecanoyl-[acp] + NADPH + H+ (R04543, EC 1.1.1.100). Catalysed by 3-oxoacyl-[acyl-carrier protein] reductase: fabG.
27) (3R)-3-Hydroxypalmitoyl-[acyl-carrier protein] <=> trans-Hexadec-2-enoyl-[acp]. (3R)-3-Hydroxypalmitoyl-[acyl-carrier protein] <=> trans-Hexadec-2-enoyl-[acp] + H2O (R04544, EC 4.2.1.59). Catalysed by 3-hydroxyacyl-[acyl-carrier-protein] dehydratase: fabZ.
28) trans-Hexadec-2-enoyl-[acp] <=> Hexadecanoyl-[acp]. Hexadecanoyl-[acp] + NAD+ <=> trans-Hexadec-2-enoyl-[acp] + NADH + H+ (R04969, EC 1.3.1.9). Catalysed by enoyl-[acyl-carrier protein] reductase I: NHG98_02590; enoyl-[acyl-carrier protein] reductase II: NHG98_00375. Alternatively: Hexadecanoyl-[acp] + NADP+ <=> trans-Hexadec-2-enoyl-[acp] + NADPH + H+ (R04970, EC 1.3.1.10). Catalysed by enoyl-[acyl-carrier protein] reductase I: NHG98_02590.

[Reaction sequence 2]
1) Acetyl-CoA + Oxaloacetate <=> Citrate. Citrate + CoA <=> Acetyl-CoA + H2O + Oxaloacetate (R00351, EC 2.3.3.1). Catalysed by citrate synthase: NHG98_02145.
2) Citrate <=> Isocitrate. Citrate <=> cis-Aconitate + H2O (R01325, EC 4.2.1.3). Catalysed by aconitate hydratase: acnA (NHG98_02010). Then: Isocitrate <=> cis-Aconitate + H2O (R01900, EC 4.2.1.3). Catalysed by aconitate hydratase: acnA. Alternatively: Citrate <=> Isocitrate (R01324, EC 4.2.1.3). Catalysed by aconitate hydratase: acnA.
3) Isocitrate <=> 2-Oxoglutarate. Isocitrate + NADP+ <=> Oxalosuccinate + NADPH + H+ (R01899, EC 1.1.1.42). Catalysed by isocitrate dehydrogenase: icd (NHG98_05950). Then: Oxalosuccinate <=> 2-Oxoglutarate + CO2 (R00268, EC 1.1.1.42). Catalysed by isocitrate dehydrogenase: icd. Alternatively: Isocitrate + NADP+ <=> 2-Oxoglutarate + CO2 + NADPH + H+ (R00267, EC 1.1.1.42). Catalysed by isocitrate dehydrogenase: icd.
4) 2-Oxoglutarate + Enzyme N6-(lipoyl)lysine => [Dihydrolipoyllysine-residue succinyltransferase] S-succinyldihydrolipoyllysine. 2-Oxoglutarate + Thiamin diphosphate <=> 3-Carboxy-1-hydroxypropyl-ThPP + CO2 (R00621, EC 1.2.4.2). Catalysed by 2-oxoglutarate dehydrogenase E1 component: NHG98_01315. Then: 3-Carboxy-1-hydroxypropyl-ThPP + Enzyme N6-(lipoyl)lysine <=> [Dihydrolipoyllysine-residue succinyltransferase] S-succinyldihydrolipoyllysine + Thiamin diphosphate (R03316, EC 1.2.4.2). Catalysed by 2-oxoglutarate dehydrogenase E1 component: NHG98_01315. Alternatively: 2-Oxoglutarate + Enzyme N6-(lipoyl)lysine <=> [Dihydrolipoyllysine-residue succinyltransferase] S-succinyldihydrolipoyllysine + CO2 (R01700, EC 1.2.4.2). Catalysed by 2-oxoglutarate dehydrogenase E1 component: NHG98_01315.
5) [Dihydrolipoyllysine-residue succinyltransferase] S-succinyldihydrolipoyllysine => Succinyl-CoA + Enzyme N6-(dihydrolipoyl)lysine. Succinyl-CoA + Enzyme N6-(dihydrolipoyl)lysine <=> CoA + [Dihydrolipoyllysine-residue succinyltransferase] S-succinyldihydrolipoyllysine (R02570, EC 2.3.1.61). Catalysed by 2-oxoglutarate dehydrogenase E2 component (dihydrolipoamide succinyltransferase): odhB (NHG98_05535).
6) Enzyme N6-(dihydrolipoyl)lysine <=> Enzyme N6-(lipoyl)lysine. Enzyme N6-(dihydrolipoyl)lysine + NAD+ <=> Enzyme N6-(lipoyl)lysine + NADH + H+ (R07618, EC 1.8.1.4). Catalysed by dihydrolipoyl dehydrogenase: lpdA (NHG98_00120), lpdA (NHG98_00165).
7) Succinyl-CoA <=> Succinate. ATP + Succinate + CoA <=> ADP + Orthophosphate + Succinyl-CoA (R00405, EC 6.2.1.5). Catalysed by succinyl-CoA synthetase alpha subunit: sucD (NHG98_06105); succinyl-CoA synthetase beta subunit: sucC (NHG98_06100).
8) Succinate <=> Fumarate. Quinone + Succinate <=> Hydroquinone + Fumarate (R02164, EC 1.3.5.1). Catalysed by succinate dehydrogenase flavoprotein subunit: sdhA (NHG98_05350); succinate dehydrogenase iron-sulfur subunit: NHG98_01785; succinate dehydrogenase cytochrome b subunit: sdhC (NHG98_03585); succinate dehydrogenase membrane anchor subunit: sdhD (NHG98_03590).
9) Fumarate <=> (S)-Malate. (S)-Malate <=> Fumarate + H2O (R01082, EC 4.2.1.2). Catalysed by fumarate hydratase, class II: fumC (NHG98_00975).
10) (S)-Malate <=> Oxaloacetate. (S)-Malate + NAD+ <=> Oxaloacetate + NADH + H+ (R00342, EC 1.1.1.37). Catalysed by malate dehydrogenase: mdh (NHG98_01920).

[Reaction sequence 3]
1) 5-Phospho-alpha-D-ribose 1-diphosphate + L-Glutamine <=> 5-Phosphoribosylamine. 5-Phosphoribosylamine + Diphosphate + L-Glutamate <=> L-Glutamine + 5-Phospho-alpha-D-ribose 1-diphosphate + H2O (R01072, EC 2.4.2.14). Catalysed by amidophosphoribosyltransferase: purF (NHG98_04755).
2) 5-Phosphoribosylamine <=> 5'-Phosphoribosylglycinamide. ATP + 5-Phosphoribosylamine + Glycine <=> ADP + Orthophosphate + 5'-Phosphoribosylglycinamide (R04144, EC 6.3.4.13). Catalysed by phosphoribosylamine---glycine ligase: purD (NHG98_00260).
3) 5'-Phosphoribosylglycinamide <=> 5'-Phosphoribosyl-N-formylglycinamide. 10-Formyltetrahydrofolate + 5'-Phosphoribosylglycinamide <=> Tetrahydrofolate + 5'-Phosphoribosyl-N-formylglycinamide (R04325, EC 2.1.2.2). Catalysed by phosphoribosylglycinamide formyltransferase 1: purN (NHG98_02805).
4) 5'-Phosphoribosyl-N-formylglycinamide <=> 2-(Formamido)-N1-(5'-phosphoribosyl)acetamidine. ATP + 5'-Phosphoribosyl-N-formylglycinamide + L-Glutamine + H2O <=> ADP + Orthophosphate + 2-(Formamido)-N1-(5'-phosphoribosyl)acetamidine + L-Glutamate (R04463, EC 6.3.5.3). Catalysed by phosphoribosylformylglycinamidine synthase subunit PurQ / glutaminase: NHG98_01110; phosphoribosylformylglycinamidine synthase subunit PurSL: NHG98_01370.
5) 2-(Formamido)-N1-(5'-phosphoribosyl)acetamidine <=> Aminoimidazole ribotide. ATP + 2-(Formamido)-N1-(5'-phosphoribosyl)acetamidine <=> ADP + Orthophosphate + Aminoimidazole ribotide (R04208, EC 6.3.3.1). Catalysed by phosphoribosylformylglycinamidine cyclo-ligase: purM (NHG98_01135).
6) Aminoimidazole ribotide <=> 5-Carboxyamino-1-(5-phospho-D-ribosyl)imidazole. ATP + Aminoimidazole ribotide + HCO3- <=> ADP + Orthophosphate + 5-Carboxyamino-1-(5-phospho-D-ribosyl)imidazole (R07404, EC 6.3.4.18). Catalysed by 5-(carboxyamino)imidazole ribonucleotide synthase: NHG98_02645.
7) 5-Carboxyamino-1-(5-phospho-D-ribosyl)imidazole <=> 1-(5-Phospho-D-ribosyl)-5-amino-4-imidazolecarboxylate (R07405, EC 5.4.99.18). Catalysed by 5-(carboxyamino)imidazole ribonucleotide mutase: purE (NHG98_05635).
8) 1-(5-Phospho-D-ribosyl)-5-amino-4-imidazolecarboxylate <=> 1-(5'-Phosphoribosyl)-5-amino-4-(N-succinocarboxamide)-imidazole. ATP + 1-(5-Phospho-D-ribosyl)-5-amino-4-imidazolecarboxylate + L-Aspartate <=> ADP + Orthophosphate + 1-(5'-Phosphoribosyl)-5-amino-4-(N-succinocarboxamide)-imidazole (R04591, EC 6.3.2.6). Catalysed by phosphoribosylaminoimidazole-succinocarboxamide synthase: NHG98_01130.
9) 1-(5'-Phosphoribosyl)-5-amino-4-(N-succinocarboxamide)-imidazole <=> 1-(5'-Phosphoribosyl)-5-amino-4-imidazolecarboxamide. 1-(5'-Phosphoribosyl)-5-amino-4-(N-succinocarboxamide)-imidazole <=> Fumarate + 1-(5'-Phosphoribosyl)-5-amino-4-imidazolecarboxamide (R04559, EC 4.3.2.2). Catalysed by adenylosuccinate lyase: purB (NHG98_03985).
10) 1-(5'-Phosphoribosyl)-5-amino-4-imidazolecarboxamide <=> 1-(5'-Phosphoribosyl)-5-formamido-4-imidazolecarboxamide. 10-Formyltetrahydrofolate + 1-(5'-Phosphoribosyl)-5-amino-4-imidazolecarboxamide <=> Tetrahydrofolate + 1-(5'-Phosphoribosyl)-5-formamido-4-imidazolecarboxamide (R04560, EC 2.1.2.3). Catalysed by phosphoribosylaminoimidazolecarboxamide formyltransferase / IMP cyclohydrolase: purH (NHG98_03755).
11) 1-(5'-Phosphoribosyl)-5-formamido-4-imidazolecarboxamide <=> IMP. IMP + H2O <=> 1-(5'-Phosphoribosyl)-5-formamido-4-imidazolecarboxamide (R01127, EC 3.5.4.10). Catalysed by phosphoribosylaminoimidazolecarboxamide formyltransferase / IMP cyclohydrolase: purH.

[Reaction sequence 4]
1) ADP <=> dADP. dADP + Thioredoxin disulfide + H2O <=> Thioredoxin + ADP (R02017, EC 1.17.4.1). Catalysed by ribonucleoside-diphosphate reductase alpha chain: NHG98_01495; ribonucleoside-diphosphate reductase beta chain: NHG98_05780.
2) dADP <=> dATP. ATP + dADP <=> ADP + dATP (R01137, EC 2.7.4.6). Catalysed by nucleoside-diphosphate kinase: ndk (NHG98_00690).
3) New starting compound: GDP <=> dGDP. dGDP + Thioredoxin disulfide + H2O <=> GDP + Thioredoxin (R02019, EC 1.17.4.1). Catalysed by ribonucleoside-diphosphate reductase alpha chain: NHG98_01495; ribonucleoside-diphosphate reductase beta chain: NHG98_05780.
4) dGDP <=> dGTP. ATP + dGDP <=> ADP + dGTP (R01857, EC 2.7.4.6). Catalysed by nucleoside-diphosphate kinase: ndk.
5) New starting compound: CDP <=> dCDP. dCDP + Thioredoxin disulfide + H2O <=> Thioredoxin + CDP (R02024, EC 1.17.4.1). Catalysed by ribonucleoside-diphosphate reductase alpha chain: NHG98_01495; ribonucleoside-diphosphate reductase beta chain: NHG98_05780.
6) dCDP <=> dCTP. ATP + dCDP <=> ADP + dCTP (R02326, EC 2.7.4.6). Catalysed by nucleoside-diphosphate kinase: ndk.
7) New starting compound: UDP <=> dUDP. dUDP + Thioredoxin disulfide + H2O <=> Thioredoxin + UDP (R02018, EC 1.17.4.1). Catalysed by ribonucleoside-diphosphate reductase alpha chain: NHG98_01495; ribonucleoside-diphosphate reductase beta chain: NHG98_05780.
8) dUDP <=> dUTP. ATP + dUDP <=> ADP + dUTP (R02331, EC 2.7.4.6). Catalysed by nucleoside-diphosphate kinase: ndk.

[Reaction sequence 5]
1) UDP <=> dUDP. Reaction R02018 (NHG98_01495, NHG98_05780), as in step 7 of reaction sequence 4.
2) dUDP <=> dUTP. Reaction R02331 (ndk), as in step 8 of reaction sequence 4.
3) dUTP <=> dUMP. dUTP + H2O <=> dUMP + Diphosphate (R02100, EC 3.6.1.23). Catalysed by dUTP diphosphatase: dut (NHG98_04570).
4) dUMP <=> dTMP. 5,10-Methylenetetrahydrofolate + dUMP + NADPH + H+ <=> Tetrahydrofolate + dTMP + NADP+ (R06613, EC 2.1.1.148). Catalysed by thymidylate synthase (FAD): thyX (NHG98_00750).
5) dTMP <=> dTDP. ATP + dTMP <=> ADP + dTDP (R02094, EC 2.7.4.9). Catalysed by dTMP kinase: tmk (NHG98_02545).
6) dTDP <=> dTTP. ATP + dTDP <=> ADP + dTTP (R02093, EC 2.7.4.6). Catalysed by nucleoside-diphosphate kinase: ndk.

[Reaction sequence 6]
1) IMP <=> Xanthosine 5'-phosphate. IMP + NAD+ + H2O <=> Xanthosine 5'-phosphate + NADH + H+ (R01130, EC 1.1.1.205). Catalysed by IMP dehydrogenase: guaB (NHG98_01555).
2) Xanthosine 5'-phosphate <=> GMP. ATP + Xanthosine 5'-phosphate + Ammonia <=> AMP + Diphosphate + GMP (R01230, EC 6.3.5.2). Catalysed by GMP synthase (glutamine-hydrolysing): guaA (NHG98_04490). Alternatively: ATP + Xanthosine 5'-phosphate + L-Glutamine + H2O <=> AMP + Diphosphate + GMP + L-Glutamate (R01231, EC 6.3.5.2). Catalysed by GMP synthase (glutamine-hydrolysing): guaA.
3) GMP <=> GDP. ATP + GMP <=> ADP + GDP (R00332, EC 2.7.4.8). Catalysed by guanylate kinase: gmk (NHG98_05340).
4) GDP <=> GTP. ATP + GDP <=> ADP + GTP (R00330, EC 2.7.4.6). Catalysed by nucleoside-diphosphate kinase: ndk.

[Reaction sequence 7]
1) UMP <=> UDP. ATP + UMP <=> ADP + UDP (R00158, EC 2.7.4.22). Catalysed by uridylate kinase: pyrH (NHG98_02750).
2) UDP <=> UTP. ATP + UDP <=> ADP + UTP (R00156, EC 2.7.4.6). Catalysed by nucleoside-diphosphate kinase: ndk.
3) UTP <=> CTP. ATP + UTP + Ammonia <=> ADP + Orthophosphate + CTP (R00571, EC 6.3.4.2). Catalysed by CTP synthase: NHG98_04915. Alternatively: ATP + UTP + L-Glutamine + H2O <=> ADP + Orthophosphate + CTP + L-Glutamate (R00573, EC 6.3.4.2). Catalysed by CTP synthase: NHG98_04915.
4) CTP <=> CDP. ATP + CDP <=> ADP + CTP (R00570, EC 2.7.4.6). Catalysed by nucleoside-diphosphate kinase: ndk.

[Reaction sequence 8]
1) IMP <=> N6-(1,2-Dicarboxyethyl)-AMP. GTP + IMP + L-Aspartate <=> GDP + Orthophosphate + N6-(1,2-Dicarboxyethyl)-AMP (R01135, EC 6.3.4.4). Catalysed by adenylosuccinate synthase: NHG98_04415.
2) N6-(1,2-Dicarboxyethyl)-AMP <=> AMP. N6-(1,2-Dicarboxyethyl)-AMP <=> Fumarate + AMP (R01083, EC 4.3.2.2). Catalysed by adenylosuccinate lyase: purB.
3) AMP <=> ADP. ATP + AMP <=> 2 ADP (R00127, EC 2.7.4.3). Catalysed by adenylate kinase: NHG98_05180.
4) ADP <=> ATP. ATP + NDP <=> ADP + Nucleoside triphosphate (R00331, EC 2.7.4.6). Catalysed by nucleoside-diphosphate kinase: ndk.

[Reaction sequence 9]
1) Octanoyl-[acp] <=> [Lipoyl-carrier protein E2]-N6-octanoyl-L-lysine. Octanoyl-[acp] + Lipoyl-carrier protein E2 <=> [Lipoyl-carrier protein E2]-N6-octanoyl-L-lysine + Acyl-carrier protein (R12427, EC 2.3.1.181). Catalysed by lipoyl(octanoyl) transferase: lipB (NHG98_04030).
2) [Lipoyl-carrier protein E2]-N6-octanoyl-L-lysine <=> Enzyme N6-(dihydrolipoyl)lysine. [Lipoyl-carrier protein E2]-N6-octanoyl-L-lysine + [Fe-S] cluster scaffold protein carrying a [4Fe-4S]2+ cluster + 2 S-Adenosyl-L-methionine + 2 Reduced [2Fe-2S] ferredoxin + 8 H+ <=> Enzyme N6-(dihydrolipoyl)lysine + [Fe-S] cluster scaffold protein + 2 Hydrogen sulfide + 4 Fe2+ + 2 L-Methionine + 2 5'-Deoxyadenosine + 2 Oxidized [2Fe-2S] ferredoxin (R12423, EC 2.8.1.8). Catalysed by lipoyl synthase: lipA (NHG98_04320).
3) From the substrate of step 1: Octanoyl-[acp] <=> [Glycine cleavage system H]-N6-octanoyl-L-lysine. Octanoyl-[acp] + Glycine cleavage system H <=> [Glycine cleavage system H]-N6-octanoyl-L-lysine + Acyl-carrier protein (R12428, EC 2.3.1.181). Catalysed by lipoyl(octanoyl) transferase: lipB.
4) [Glycine cleavage system H]-N6-octanoyl-L-lysine <=> Dihydrolipoylprotein. [Glycine cleavage system H]-N6-octanoyl-L-lysine + [Fe-S] cluster scaffold protein carrying a [4Fe-4S]2+ cluster + 2 S-Adenosyl-L-methionine + 2 Reduced [2Fe-2S] ferredoxin + 8 H+ <=> Dihydrolipoylprotein + [Fe-S] cluster scaffold protein + 2 Hydrogen sulfide + 4 Fe2+ + 2 L-Methionine + 2 5'-Deoxyadenosine + 2 Oxidized [2Fe-2S] ferredoxin (R12424, EC 2.8.1.8). Catalysed by lipoyl synthase: lipA.

[Reaction sequence 10]
1) Phosphatidate <=> CDP-diacylglycerol. CTP + Phosphatidate <=> Diphosphate + CDP-diacylglycerol (R01799, EC 2.7.7.41). Catalysed by phosphatidate cytidylyltransferase: NHG98_02730.
2) CDP-diacylglycerol <=> Phosphatidylserine. CDP-diacylglycerol + L-Serine <=> CMP + Phosphatidylserine (R01800, EC 2.7.8.8). Catalysed by CDP-diacylglycerol---serine O-phosphatidyltransferase: NHG98_05995.
3) Phosphatidylserine <=> Phosphatidylethanolamine. Phosphatidylserine <=> Phosphatidylethanolamine + CO2 (R02055, EC 4.1.1.65). Catalysed by phosphatidylserine decarboxylase: NHG98_05990.

[Reaction sequence 11]
1) L-Glutamate <=> gamma-L-Glutamyl-L-cysteine. ATP + L-Glutamate + L-Cysteine <=> ADP + Orthophosphate + gamma-L-Glutamyl-L-cysteine (R00894, EC 6.3.2.2). Catalysed by glutamate---cysteine ligase: gshA (NHG98_00710).
2) gamma-L-Glutamyl-L-cysteine <=> Glutathione. ATP + gamma-L-Glutamyl-L-cysteine + Glycine <=> ADP + Orthophosphate + Glutathione (R00497, EC 6.3.2.3). Catalysed by glutathione synthase: gshB (NHG98_00105).

[Reaction sequence 12]
1) (S)-Malate <=> Pyruvate + CO2. (S)-Malate + NADP+ <=> Pyruvate + CO2 + NADPH + H+ (R00216, EC 1.1.1.40). Catalysed by malate dehydrogenase (oxaloacetate-decarboxylating)(NADP+): NHG98_03005.
2) Pyruvate <=> Phosphoenolpyruvate. ATP + Pyruvate + Orthophosphate <=> AMP + Phosphoenolpyruvate + Diphosphate (R00206, EC 2.7.9.1). Catalysed by pyruvate, orthophosphate dikinase: ppdK (NHG98_02245).

[Reaction sequence 13]
1) L-Proline <=> (S)-1-Pyrroline-5-carboxylate. L-Proline + Quinone <=> (S)-1-Pyrroline-5-carboxylate + Hydroquinone (R01253, EC 1.5.5.2). Catalysed by RHH-type transcriptional regulator, proline utilization regulon repressor / proline dehydrogenase / delta 1-pyrroline-5-carboxylate dehydrogenase: putA (NHG98_02015).
2) (S)-1-Pyrroline-5-carboxylate <=> L-Glutamate 5-semialdehyde. L-Glutamate 5-semialdehyde <=> (S)-1-Pyrroline-5-carboxylate + H2O (R03314). Non-enzymatic.
3) L-Glutamate 5-semialdehyde <=> L-Glutamate. L-Glutamate 5-semialdehyde + NADP+ + H2O <=> L-Glutamate + NADPH + H+ (R13148, EC 1.2.1.88). Catalysed by RHH-type transcriptional regulator, proline utilization regulon repressor / proline dehydrogenase / delta 1-pyrroline-5-carboxylate dehydrogenase: putA.

[Reaction sequence 14 (genes listed for only part of it)]
1) CO2 + D-Ribulose 1,5-bisphosphate <=> 3-Phospho-D-glycerate. Reaction R00024. No gene is listed for this step.
2) 3-Phospho-D-glycerate <=> 3-Phospho-D-glyceroyl phosphate. ATP + 3-Phospho-D-glycerate <=> ADP + 3-Phospho-D-glyceroyl phosphate (R01512, EC 2.7.2.3). Catalysed by phosphoglycerate kinase: NHG98_03715.
3) 3-Phospho-D-glyceroyl phosphate <=> D-Glyceraldehyde 3-phosphate. D-Glyceraldehyde 3-phosphate + Orthophosphate + NAD+ <=> 3-Phospho-D-glyceroyl phosphate + NADH + H+ (R01061, EC 1.2.1.12). Catalysed by glyceraldehyde 3-phosphate dehydrogenase (phosphorylating): NHG98_05300.
4) D-Glyceraldehyde 3-phosphate <=> Glycerone phosphate (R01015, EC 5.3.1.1). Catalysed by triosephosphate isomerase (TIM): NHG98_01570.
5) D-Glyceraldehyde 3-phosphate + Glycerone phosphate <=> D-Fructose 1,6-bisphosphate. D-Fructose 1,6-bisphosphate <=> Glycerone phosphate + D-Glyceraldehyde 3-phosphate (R01068, EC 4.1.2.13). Catalysed by fructose-bisphosphate aldolase, class I: NHG98_03655.
6) D-Fructose 1,6-bisphosphate <=> D-Fructose 6-phosphate. D-Fructose 1,6-bisphosphate + H2O <=> D-Fructose 6-phosphate + Orthophosphate (R00762, EC 3.1.3.11). Catalysed by fructose-1,6-bisphosphatase II: glpX (NHG98_05045).
7) D-Fructose 6-phosphate + D-Glyceraldehyde 3-phosphate <=> D-Erythrose 4-phosphate + D-Xylulose 5-phosphate (R01067, EC 2.2.1.1). Catalysed by transketolase: NHG98_04290.
8) D-Erythrose 4-phosphate + Glycerone phosphate <=> Sedoheptulose 1,7-bisphosphate. Sedoheptulose 1,7-bisphosphate <=> Glycerone phosphate + D-Erythrose 4-phosphate (R01829, EC 4.1.2.13). Catalysed by fructose-bisphosphate aldolase, class I: NHG98_03655.
9) From the product of step 7: D-Erythrose 4-phosphate + D-Fructose 6-phosphate <=> Sedoheptulose 7-phosphate + D-Glyceraldehyde 3-phosphate. Sedoheptulose 7-phosphate + D-Glyceraldehyde 3-phosphate <=> D-Erythrose 4-phosphate + D-Fructose 6-phosphate (R08575, EC 2.2.1.2). Catalysed by transaldolase: fsa (NHG98_01550).
10) From the product of step 8: Sedoheptulose 1,7-bisphosphate <=> Sedoheptulose 7-phosphate. Reaction R01845. No gene is listed for this step.
11) Sedoheptulose 7-phosphate + D-Glyceraldehyde 3-phosphate <=> D-Ribose 5-phosphate + D-Xylulose 5-phosphate (R01641, EC 2.2.1.1). Catalysed by transketolase: NHG98_04290.
12) D-Ribose 5-phosphate <=> D-Ribulose 5-phosphate. Reaction R01056. No gene is listed for this step.
13) From the product of step 11: D-Xylulose 5-phosphate <=> D-Ribulose 5-phosphate. D-Ribulose 5-phosphate <=> D-Xylulose 5-phosphate (R01529, EC 5.1.3.1). Catalysed by ribulose-phosphate 3-epimerase: rpe (NHG98_01045).
14) D-Ribulose 5-phosphate <=> D-Ribulose 1,5-bisphosphate. Reaction R01523. No gene is listed for this step.

[Reaction sequence 15]
1) L-Aspartate <=> 4-Phospho-L-aspartate. ATP + L-Aspartate <=> ADP + 4-Phospho-L-aspartate (R00480, EC 2.7.2.4). Catalysed by aspartate kinase: NHG98_05900.
2) 4-Phospho-L-aspartate <=> L-Aspartate 4-semialdehyde. L-Aspartate 4-semialdehyde + Orthophosphate + NADP+ <=> 4-Phospho-L-aspartate + NADPH + H+ (R02291, EC 1.2.1.11). Catalysed by aspartate-semialdehyde dehydrogenase: NHG98_02640.
3) L-Aspartate 4-semialdehyde <=> (2S,4S)-4-Hydroxy-2,3,4,5-tetrahydrodipicolinate. L-Aspartate 4-semialdehyde + Pyruvate <=> (2S,4S)-4-Hydroxy-2,3,4,5-tetrahydrodipicolinate + H2O (R10147, EC 4.3.3.7). Catalysed by 4-hydroxy-tetrahydrodipicolinate synthase: dapA (NHG98_03510).
4) (2S,4S)-4-Hydroxy-2,3,4,5-tetrahydrodipicolinate <=> 2,3,4,5-Tetrahydrodipicolinate. 2,3,4,5-Tetrahydrodipicolinate + NAD+ + H2O <=> (2S,4S)-4-Hydroxy-2,3,4,5-tetrahydrodipicolinate + NADH + H+ (R04198, EC 1.17.1.8). Catalysed by 4-hydroxy-tetrahydrodipicolinate reductase: dapB (NHG98_04135). Alternatively: 2,3,4,5-Tetrahydrodipicolinate + NADP+ + H2O <=> (2S,4S)-4-Hydroxy-2,3,4,5-tetrahydrodipicolinate + NADPH + H+ (R04199, EC 1.17.1.8). Catalysed by 4-hydroxy-tetrahydrodipicolinate reductase: dapB.

The pathway described above: Metabolic pathways - Wolbachia endosymbiont of Aedes albopictus
KEGG pathway weq01100
Class: Pathway map
